SRR9220361.asm1 (Gibbons-Lab/2021_microbiome_course_data): Propanoate metabolism
Organism: an organism or community that the file does not name
4 reactions and 2 genes.
The model file names no subsystems; reactions are grouped by the subsystem or pathway that their identifiers have in BiGG, VMH, KEGG or MetaCyc, so a group may be only a fragment of its pathway.

1. APAT_1
   ATP + Propionate (n-C3:0) <-> Propionyladenylate + Diphosphate  (cytosol)
   Genes: k141_125_5

2. PACPT_1
   CoA + Propionyladenylate <-> AMP + Propanoyl-CoA  (cytosol)
   Genes: k141_125_5

3. Propionyl-CoA carboxylase, EC 6.4.1.3
   ATP + Bicarbonate + Propanoyl-CoA -> ADP + H+ + (S)-Methylmalonyl-CoA + Phosphate  (cytosol)
   Genes: k141_58_34

4. (S)-Methylmalonate semialdehyde:NAD+ oxidoreductase (CoA-propanoylating), EC 1.2.1.27
   CoA + (S)-Methylmalonate semialdehyde + NAD+ -> CO2 + NADH + Propanoyl-CoA  (cytosol)

Genes: k141_125_5, k141_58_34